Bile acid biosynthesis in Homo sapiens (part 1 of 2)
Subsystem of blankName (saracardoso/Metabolic_Models), a genome-scale metabolic model of Homo sapiens. It holds 230 reactions and 97 genes.

1. MAR01581, EC 1.14.13.17
   cholesterol + H+ + NADPH + O2 => 7alpha-hydroxycholesterol + H2O + NADP+  (endoplasmic reticulum)
   Genes: CYP7A1
   Evidence: PMID 1591235, 2106520, 7288293
   KEGG R01463; MetaNetX MNXR107010, MNXR124730

2. MAR01584, EC 1.1.1.181
   7alpha-hydroxycholesterol + NAD+ => 7alpha-hydroxycholest-4-en-3-one + H+ + NADH  (endoplasmic reticulum)
   Genes: HSD3B7
   Rhea 11897, 11896; KEGG R04263

3. MAR01589, EC 1.14.13.95
   7alpha-hydroxycholest-4-en-3-one + H+ + NADPH + O2 => 7alpha,12alpha-dihydroxycholest-4-en-3-one + H2O + NADP+  (endoplasmic reticulum)
   Genes: CYP8B1
   Evidence: PMID 1591235, 6806291
   Rhea 10505, 10504; KEGG R04826; MetaNetX MNXR102297, MNXR109144 Closed in the default model.

4. MAR01590, EC 1.14.13.95
   7alpha-hydroxycholest-4-en-3-one + H+ + NADH + O2 => 7alpha,12alpha-dihydroxycholest-4-en-3-one + H2O + NAD+  (endoplasmic reticulum)
   Genes: CYP8B1 Closed in the default model.

5. Cholest-5-Ene-3Beta, 7Alpha-Diol:NAD+ 3-Oxidoreductase Bile Acid Biosynthesis, EC 1.1.1.181
   25-hydroxycholesterol + NADP+ <=> 7alpha-hydroxycholest-4-en-3-one + H+ + NADPH  (endoplasmic reticulum)
   Genes: HSD3B7
   Evidence: PMID 12679481
   MetaNetX MNXR105366

6. MAR01585, EC 1.1.1.181
   7alpha-hydroxycholesterol + NADP+ => 7alpha-hydroxycholest-4-en-3-one + H+ + NADPH  (endoplasmic reticulum)
   Genes: HSD3B7
   Evidence: PMID 12679481
   KEGG R04264; MetaNetX MNXR105366, MNXR108768

7. MAR01595, EC 1.3.1.3, 1.3.99.6
   7alpha,12alpha-dihydroxycholest-4-en-3-one + H+ + NADPH => 7alpha,12alpha-dihydroxy-5beta-cholestan-3-one + NADP+  (cytosol)
   Genes: AKR1D1
   Evidence: PMID 7508385
   Rhea 46633, 46632; KEGG R04817; MetaNetX MNXR109138, MNXR124224 Closed in the default model.

8. MAR01598, EC 1.1.1.50
   7alpha,12alpha-dihydroxy-5beta-cholestan-3-one + H+ + NADH => 5beta-cholestan-3alpha,7alpha,12alpha-triol + NAD+  (cytosol)
   Genes: AKR1C4
   Evidence: PMID 1591235, 3459552
   KEGG R04824; MetaNetX MNXR109142, MNXR95669 Closed in the default model.

9. MAR01604, EC 1.14.13.15
   5beta-cholestan-3alpha,7alpha,12alpha-triol + H+ + NADPH + O2 => 5beta-cholestane-3alpha,7alpha,12alpha,26-tetrol + H2O + NADP+  (cytosol)
   Genes: CYP27A1
   Evidence: PMID 1591235, 271969, 4026854, 7077149
   KEGG R04807; MetaNetX MNXR109131

10. MAR01608, EC 1.14.13.15
   5beta-cholestane-3alpha,7alpha,12alpha,26-tetrol + NAD+ => 3alpha,7alpha,12alpha-trihydroxy-5beta-cholestan-26-al + H+ + NADH  (cytosol)
   Genes: CYP27A1
   Evidence: PMID 1591235, 6338006
   KEGG R03507; MetaNetX MNXR108216

11. MAR01611, EC 1.14.13.15
   3alpha,7alpha,12alpha-trihydroxy-5beta-cholestan-26-al + H2O + NAD+ => 3alpha,7alpha,12alpha-trihydroxy-5beta-cholestanate + 2 H+ + NADH  (cytosol)
   Genes: CYP27A1
   Evidence: PMID 1591235, 5723340, 5914340
   KEGG R03506; MetaNetX MNXR108215

12. MAR01627, EC 6.2.1.7
   3alpha,7alpha,12alpha-trihydroxy-5beta-cholestanate + ATP + CoA => 25(R)THCA-CoA + AMP + PPi  (cytosol)
   Genes: SLC27A5 or SLC27A2
   Evidence: PMID 10479480, 10749848, 11980911
   KEGG R08733; MetaNetX MNXR112239

13. RE2626C
   H2O + NADP+ + 3alpha,7alpha,12alpha-trihydroxy-5beta-cholestan-27-al <=> 3alpha,7alpha,12alpha-trihydroxy-5beta-cholestanate + 2 H+ + NADPH  (cytosol)
   Evidence: PMID 9210654, 9660774
   MetaNetX MNXR103704

14. Aldehyde Dehydrogenase (NAD+), EC 1.2.1.3
   3alpha,7alpha,12alpha-trihydroxy-5beta-cholestanate + 2 H+ + NADH => H2O + NAD+ + 3alpha,7alpha,12alpha-trihydroxy-5beta-cholestan-27-al  (cytosol)
   Genes: ALDH3A1 or ALDH9A1
   Evidence: PMID 1591235 Closed in the default model.

15. RE3252C
   5beta-cholestane-3alpha,7alpha,12alpha,27,27-pentaol <=> H2O + 3alpha,7alpha,12alpha-trihydroxy-5beta-cholestan-27-al  (cytosol)
   Evidence: PMID 9210654, 9660774
   MetaNetX MNXR103852

16. MAR01803, EC 1.14.13.15
   3alpha,7alpha,12alpha-trihydroxy-5beta-cholestan-26-al + H+ + NADH <=> 5beta-cholestane-3alpha,7alpha,12alpha,27-tetraol + NAD+  (cytosol)
   Genes: CYP27A1
   Evidence: PMID 9660774
   KEGG R03507; MetaNetX MNXR103703

17. MAR01804, EC 1.14.13.-
   5beta-cholestane-3alpha,7alpha,12alpha,27-tetraol + H+ + NADPH + O2 => 5beta-cholestane-3alpha,7alpha,12alpha,27,27-pentaol + H2O + NADP+  (cytosol)
   Genes: CYP2E1 or CYP27A1
   Evidence: PMID 9210654, 9660774
   MetaNetX MNXR103851

18. RE3251C
   5beta-cholestane-3alpha,7alpha,12alpha,26-tetrol + H+ + NADPH + O2 => 5beta-cholestane-3alpha,7alpha,12alpha,27,27-pentaol + H2O + NADP+  (cytosol)
   Evidence: PMID 9210654, 9660774
   MetaNetX MNXR103851 Closed in the default model.

19. MAR01599, EC 1.1.1.50, 1.1.1.213
   7alpha,12alpha-dihydroxy-5beta-cholestan-3-one + H+ + NADPH => 5beta-cholestan-3alpha,7alpha,12alpha-triol + NADP+  (cytosol)
   Genes: AKR1C2 or AKR1C1 or AKR1C3 or AKR1C4
   Evidence: PMID 1591235, 3459552
   KEGG R04825; MetaNetX MNXR105379, MNXR109143 Closed in the default model.

20. MAR01605, EC 1.14.13.15
   5beta-cholestan-3alpha,7alpha,12alpha-triol + H+ + NADPH + O2 => 5beta-cholestane-3alpha,7alpha,12alpha,26-tetrol + H2O + NADP+  (mitochondria)
   Genes: CYP27A1
   Evidence: PMID 1708392, 2019602, 9660774
   KEGG R04807; MetaNetX MNXR102264, MNXR109131

21. MAR01609, EC 1.14.13.15
   5beta-cholestane-3alpha,7alpha,12alpha,26-tetrol + NAD+ => 3alpha,7alpha,12alpha-trihydroxy-5beta-cholestan-26-al + H+ + NADH  (mitochondria)
   Genes: CYP27A1
   KEGG R03507; MetaNetX MNXR102265

22. MAR01613, EC 1.14.13.15
   3alpha,7alpha,12alpha-trihydroxy-5beta-cholestan-26-al + NADH + O2 => 3alpha,7alpha,12alpha-trihydroxy-5beta-cholestanate + H2O + NAD+  (mitochondria)
   Genes: CYP27A1

23. RE2626M
   3alpha,7alpha,12alpha-trihydroxy-5beta-cholestan-27-al + H2O + NADP+ <=> 3alpha,7alpha,12alpha-trihydroxy-5beta-cholestanate + 2 H+ + NADPH  (mitochondria)
   Genes: CYP27A1
   Evidence: PMID 9210654, 9660774

24. Aldehyde Dehydrogenase (NAD+), EC 1.2.1.3
   3alpha,7alpha,12alpha-trihydroxy-5beta-cholestanate + 2 H+ + NADH => 3alpha,7alpha,12alpha-trihydroxy-5beta-cholestan-27-al + H2O + NAD+  (mitochondria)
   Genes: ALDH2 or ALDH1B1 or ALDH7A1
   Evidence: PMID 1591235 Closed in the default model.

25. MAR01806, EC 1.14.13.15
   3alpha,7alpha,12alpha-trihydroxy-5beta-cholestan-27-al + H+ + NADH <=> 5beta-cholestane-3alpha,7alpha,12alpha,27-tetraol + NAD+  (mitochondria)
   Genes: CYP27A1
   Evidence: PMID 9660774
   KEGG R03507

26. MAR01802, EC 1.14.13.-
   5beta-cholestan-3alpha,7alpha,12alpha-triol + H+ + NADPH + O2 <=> 5beta-cholestane-3alpha,7alpha,12alpha,27-tetraol + H2O + NADP+  (mitochondria)
   Genes: CYP2E1 or CYP27A1
   Evidence: PMID 9660774, 9660774, 9210654
   KEGG R04807

27. MAR01805, EC 1.14.13.-
   5beta-cholestane-3alpha,7alpha,12alpha,27-tetraol + H+ + NADPH + O2 => 5beta-cholestane-3alpha,7alpha,12alpha,27,27-pentaol + H2O + NADP+  (mitochondria)
   Genes: CYP2E1 or CYP27A1
   Evidence: PMID 9210654, 9660774
   MetaNetX MNXR103851 Closed in the default model.

28. MAR01807, EC 1.14.13.15
   3alpha,7alpha,12alpha-trihydroxy-5beta-cholestan-27-al + H2O <=> 5beta-cholestane-3alpha,7alpha,12alpha,27,27-pentaol  (mitochondria)
   Genes: CYP27A1
   Evidence: PMID 9210654, 9660774
   MetaNetX MNXR103852

29. RE2625M, EC 1.14.13.67
   5beta-cholestane-3alpha,7alpha,12alpha,26-tetrol + NAD+ <=> 3alpha,7alpha,12alpha-trihydroxy-5beta-cholestan-27-al + H+ + NADH  (mitochondria)
   Genes: CYP27A1
   Evidence: PMID 9660774

30. MAR01614, EC 1.14.13.15
   3alpha,7alpha,12alpha-trihydroxy-5beta-cholestan-26-al + NADPH + O2 => 3alpha,7alpha,12alpha-trihydroxy-5beta-cholestanate + H2O + NADP+  (mitochondria)
   Genes: CYP27A1
   Evidence: PMID 1708392, 9660774
   KEGG R08761; MetaNetX MNXR102266, MNXR124731

31. MAR01610, EC 1.14.13.15
   5beta-cholestane-3alpha,7alpha,12alpha,26-tetrol + NADP+ => 3alpha,7alpha,12alpha-trihydroxy-5beta-cholestan-26-al + H+ + NADPH  (mitochondria)
   Genes: CYP27A1
   Evidence: PMID 1708392, 9660774
   MetaNetX MNXR124729, MNXR97377

32. RE3251M
   5beta-cholestane-3alpha,7alpha,12alpha,26-tetrol + H+ + NADPH + O2 => 5beta-cholestane-3alpha,7alpha,12alpha,27,27-pentaol + H2O + NADP+  (mitochondria)
   Genes: CYP27A1
   Evidence: PMID 9210654, 9660774
   MetaNetX MNXR103851

33. MAR01624, EC 6.2.1.7
   3alpha,7alpha,12alpha-trihydroxy-5beta-cholestanate + ATP + CoA => 25(R)THCA-CoA + AMP + PPi  (endoplasmic reticulum)
   Genes: SLC27A5 or SLC27A2
   Evidence: PMID 10198260, 3183523, 8301225
   KEGG R08733; MetaNetX MNXR105207, MNXR108978

34. MAR01625, EC 6.2.1.7
   3alpha,7alpha,12alpha-trihydroxy-5beta-cholestanate + ATP + CoA => 25(R)THCA-CoA + AMP + PPi  (peroxisome)
   Genes: SLC27A5 or SLC27A2
   KEGG R08733; MetaNetX MNXR105207

35. MAR01632, EC 5.1.99.4
   25(R)THCA-CoA => 25(S)THCA-CoA  (peroxisome)
   Genes: AMACR
   Evidence: PMID 11864182, 11060344, 10709654, 11060344, 11060344
   KEGG R08734; MetaNetX MNXR112240

36. MAR01638, EC 1.3.3.6, 1.17.99.-
   25(S)THCA-CoA + FADH2 + O2 => 3alpha,7alpha,12alpha-trihydroxy-5beta-cholest-24-enoyl-CoA + FAD + 2 H2O  (peroxisome)
   Genes: ACOX3 or ACOX1

37. MAR01642, EC 4.2.1.107
   3alpha,7alpha,12alpha-trihydroxy-5beta-cholest-24-enoyl-CoA + H2O => (24R,25R)3alpha,7alpha,12alpha,24-tetrahydroxy-5beta-cholestanoyl-CoA  (peroxisome)
   Genes: ACAA1 and EHHADH and HSD17B4
   Evidence: PMID 8902629
   KEGG R04813; MetaNetX MNXR105377, MNXR109137

38. MAR01646, EC 1.1.1.35, 1.1.1.211
   (24R,25R)3alpha,7alpha,12alpha,24-tetrahydroxy-5beta-cholestanoyl-CoA + NAD+ => 3alpha,7alpha,12alpha-trihydroxy-5beta-24-oxocholestanoyl-CoA + H+ + NADH  (peroxisome)
   Genes: ACAA1 and EHHADH and HSD17B4
   Evidence: PMID 11330072
   KEGG R04812; MetaNetX MNXR105376, MNXR109136

39. MAR01652, EC 2.3.1.176, 2.3.1.16
   3alpha,7alpha,12alpha-trihydroxy-5beta-24-oxocholestanoyl-CoA + CoA => choloyl-CoA + propanoyl-CoA  (peroxisome)
   Genes: ACAA1 or SCP2 or MYO5B
   Evidence: PMID 1121274, 11356164, 6378901
   KEGG R03719; MetaNetX MNXR104297, MNXR108369

40. MAR01663, EC 3.1.2.27
   choloyl-CoA + H2O => cholate + CoA + H+  (peroxisome)
   Genes: ACOT8
   Evidence: PMID 11454857, 10944470, 10817395, 11673457
   Rhea 14542, 14541; KEGG R07296; MetaNetX MNXR103558, MNXR110971

41. MAR01667, EC 2.3.1.65
   choloyl-CoA + taurine => CoA + taurocholate  (peroxisome)
   Genes: BAAT
   Evidence: PMID 10884298, 12239217, 12543708, 15026425, 3741411, 6884990
   KEGG R03720; MetaNetX MNXR108370, MNXR96203

42. Bile Acid Coenzyme A: Amino Acid N-Acyltransferase, EC 2.3.1.65
   choloyl-CoA + glycine => CoA + glycocholate  (peroxisome)
   Genes: BAAT
   MetaNetX MNXR96202 Closed in the default model.

43. Hydroxysteroid (17-Beta) Dehydrogenase 4, EC 3.10.1.1
   3alpha,7alpha,12alpha-trihydroxy-5beta-cholest-24-enoyl-CoA + H+ + NADPH + O2 => 3alpha,7alpha,12alpha-trihydroxy-5beta-24-oxocholestanoyl-CoA + H2O + NADP+  (peroxisome)
   Genes: HSD17B4
   MetaNetX MNXR100720

44. MAR01639, EC 1.3.3.6, 1.17.99.-
   25(S)THCA-CoA + O2 => 3alpha,7alpha,12alpha-trihydroxy-5beta-cholest-24-enoyl-CoA + H2O2  (peroxisome)
   Genes: ACOX3 or ACOX1
   Evidence: PMID 11356170, 8943006
   MetaNetX MNXR105369, MNXR124225

45. MAR01635, EC 5.1.99.4
   25(R)THCA-CoA => 25(S)THCA-CoA  (mitochondria)
   Genes: AMACR
   Evidence: PMID 11864182, 11060344, 10709654, 11060344, 11060344
   KEGG R08734; MetaNetX MNXR112240

46. MAR01637, EC 1.3.3.6, 1.17.99.-
   25(S)THCA-CoA + O2 => 3alpha,7alpha,12alpha-trihydroxy-5beta-cholest-24-enoyl-CoA + H2O2  (mitochondria)
   Genes: ACOX3 or ACOX1
   Evidence: PMID 10709654
   MetaNetX MNXR105369, MNXR124225

47. MAR01653, EC 2.3.1.176, 2.3.1.16
   3alpha,7alpha,12alpha-trihydroxy-5beta-24-oxocholestanoyl-CoA + CoA => choloyl-CoA + propanoyl-CoA  (mitochondria)
   Genes: ACAA1 or SCP2 or MYO5B
   Evidence: PMID 1121274, 11356164, 6378901
   KEGG R03719; MetaNetX MNXR104297, MNXR108369

48. MAR01662, EC 3.1.2.27
   choloyl-CoA + H2O => cholate + CoA + H+  (mitochondria)
   Genes: ACOT8
   Evidence: PMID 11454857, 10944470, 10817395, 11673457
   Rhea 14542, 14541; KEGG R07296; MetaNetX MNXR103558, MNXR110971

49. MAR03799, EC 3.1.2.2
   H2O + propanoyl-CoA => CoA + H+ + propanoate  (mitochondria)
   Genes: ACOT7 or ACOT2 or BAAT or ACOT4 or ACOT1 or ACOT6
   Evidence: PMID 11013297, 11013297
   Rhea 40104, 40103; MetaNetX MNXR103712

50. MAR01659
   ATP [cytosol] + choloyl-CoA [cytosol] + H2O [cytosol] => ADP [cytosol] + choloyl-CoA [peroxisome] + H+ [cytosol] + Pi [cytosol]
   Genes: IDH3G or PDZD4 or ABCD1 or SLC6A8 or PNCK or DUSP9 or SSR4 or SRPK3 or BCAP31 or PLXNB3 or L1CAM
   Evidence: PMID 18619829
   MetaNetX MNXR106313 Closed in the default model.

51. MAR01660, EC 3.1.2.27
   choloyl-CoA + H2O => cholate + CoA + H+  (cytosol)
   Genes: ACOT8
   Evidence: PMID 10884298
   Rhea 14542, 14541; KEGG R07296; MetaNetX MNXR103558, MNXR110971

52. MAR01830, EC 1.14.13.17
   cholate + H2O + NADP+ => 3alpha,12alpha-dihydroxy-5beta-cholanate + H+ + NADPH + O2  (cytosol)
   Genes: CYP7A1
   Evidence: PMID 12393855, 11344576
   MetaNetX MNXR103610

53. MAR01832, EC 6.2.1.7
   3alpha,12alpha-dihydroxy-5beta-cholanate + ATP + CoA <=> AMP + deoxycholoyl-CoA + PPi  (cytosol)
   Genes: SLC27A5 or SLC27A2
   Evidence: PMID 6639941
   MetaNetX MNXR103707

54. MAR01835, EC 2.3.1.65
   CoA + H+ + taurodeoxycholate <=> deoxycholoyl-CoA + taurine  (cytosol)
   Genes: BAAT
   Evidence: PMID 11980911, 11980911, 10884298
   MetaNetX MNXR103561

55. MAR10069
   deoxycholoyl-CoA + glycine => CoA + glycodeoxycholate  (cytosol)

56. MAR01834, EC 3.5.1.24
   3alpha,12alpha-dihydroxy-5beta-cholanate + glycine + H+ <=> glycodeoxycholate + H2O  (cytosol)
   KEGG R04486; MetaNetX MNXR108918

57. Glycodeoxycholic acid sulfotransferase, EC 2.8.2.14
   glycodeoxycholate + PAPS => H+ + PAP + Glycodeoxycholic acid 3-sulfate  (cytosol)
   Genes: SULT2A1
   Evidence: PMID 16949895, 19131563, 25210150 Closed in the default model.

58. MAR01843, EC 2.8.2.14
   PAPS + taurolithocholate <=> H+ + PAP + sulfotaurolithocholate  (cytosol)
   Genes: SULT2A1
   KEGG R03987; MetaNetX MNXR108572

59. MAR01668, EC 2.3.1.65
   choloyl-CoA + taurine => CoA + taurocholate  (cytosol)
   Genes: BAAT
   Evidence: PMID 10884298, 12239217, 12543708, 15026425, 3741411, 6884990
   KEGG R03720; MetaNetX MNXR108370, MNXR96203 Closed in the default model.

60. Taurocholic acid sulfotransferase, EC 2.8.2.14
   PAPS + taurocholate => H+ + PAP + Taurocholic acid 3-sulfate  (cytosol)
   Genes: SULT2A1
   Evidence: PMID 16949895, 19131563, 25210150 Closed in the default model.

61. MAR01723, EC 2.3.1.65
   chenodeoxycholoyl-CoA + taurine => CoA + taurochenodeoxycholate  (cytosol)
   Genes: BAAT
   Evidence: PMID 12810727, 6884990
   KEGG R08745 Closed in the default model.

62. Taurochenodeoxycholic acid 6alpha-hydroxylase, EC 1.14.13.97
   NADPH + O2 + taurochenodeoxycholate => H2O + NADP+ + Taurohyocholic acid; N-(3alpha,6alpha,7alpha-Trihydroxy-5beta-cholan-24-oyl)taurine  (cytosol)
   Genes: CYP3A4
   Evidence: PMID 10216279, 17263554 Closed in the default model.

63. Taurochenodeoxycholic acid sulfotransferase, EC 2.8.2.14
   PAPS + taurochenodeoxycholate => H+ + PAP + Taurochenodeoxycholic acid 3-sulfate  (cytosol)
   Genes: SULT2A1
   Evidence: PMID 16949895, 19131563, 25210150 Closed in the default model.

64. MAR01841, EC 6.2.1.-, 2.3.1.65
   AMP + H+ + PPi + taurolithocholate <=> ATP + lithocholate + taurine  (cytosol)
   Genes: BAAT
   Evidence: PMID 11980911, 11980911

65. MAR01838, EC 1.14.13.97
   2 H+ + lithocholate + NADPH + O2 => H2O + hyodeoxycholate + NADP+  (cytosol)
   Genes: CYP3A4
   KEGG R07206; MetaNetX MNXR110894 Closed in the default model.

66. UDP-Glucuronosyltransferase (UGT) cytosolic (hyodeoxycholic acid), EC 2.4.1.17
   hyodeoxycholate + UDP-glucuronate => H+ + UDP + Hyodeoxycholic acid-24glucuronide, HDCA-24G  (cytosol)
   Genes: UGT2A3 or UGT2A1 or UGT1A3
   Evidence: PMID 10529008, 8244999, 21995321, 23756265 Closed in the default model.

67. UDP-Glucuronosyltransferase (UGT) cytosolic (hyodeoxycholic acid), EC 2.4.1.17
   hyodeoxycholate + UDP-glucuronate => H+ + UDP + Hyodeoxycholic acid-6glucuronide, HDCA-6G  (cytosol)
   Genes: UGT2A3 or UGT2B4 or UGT2B7 or UGT2A1
   Evidence: PMID 10529008, 8244999, 23756265 Closed in the default model.

68. MAR10121, EC 6.2.1.7
   ATP + CoA + hyodeoxycholate => AMP + H+ + PPi + hyodeoxycholoyl-CoA  (cytosol) Closed in the default model.

69. MAR10122
   H2O + hyodeoxycholoyl-CoA => CoA + hyodeoxycholate  (cytosol) Closed in the default model.

70. MAR10123
   taurine + hyodeoxycholoyl-CoA => CoA + H+ + tauro-hyodeoxycholic acid  (cytosol) Closed in the default model.

71. MAR10124
   glycine + hyodeoxycholoyl-CoA => CoA + H+ + glycohyodeoxycholic acid  (cytosol) Closed in the default model.

72. MAR01839, EC 1.14.13.95
   H+ + lithocholate + NADPH + O2 => 3alpha,12alpha-dihydroxy-5beta-cholanate + H2O + NADP+  (cytosol)
   Genes: CYP8B1
   Evidence: PMID 11980911
   MetaNetX MNXR103708 Closed in the default model.

73. 3-dehydro-deoxycholic acid formation, EC 1.14.13.97
   3alpha,12alpha-dihydroxy-5beta-cholanate + H+ + NADPH + O2 => 2 H2O + NADP+ + 3-dehydro-Deoxycholate  (cytosol)
   Genes: CYP3A4
   Evidence: PMID 15708356, 17263554 Closed in the default model.

74. UDP-Glucuronosyltransferase (UGT) cytosolic (deoxycholic acid), EC 2.4.1.17
   3alpha,12alpha-dihydroxy-5beta-cholanate + UDP-glucuronate => UDP + Deoxycholic acid-24glucuronide, CDA-24G  (cytosol)
   Genes: UGT2B7 or UGT2A1
   Evidence: PMID 23756265, 21995321 Closed in the default model.

75. UDP-Glucuronosyltransferase (UGT) cytosolic (deoxycholic acid), EC 2.4.1.17
   3alpha,12alpha-dihydroxy-5beta-cholanate + UDP-glucuronate => UDP + Deoxycholic acid-3glucuronide, CDA-3G  (cytosol)
   Genes: UGT2B7 or UGT2A1
   Evidence: PMID 23756265, 21995321 Closed in the default model.

76. Deoxycholic acid sulfotransferase, EC 2.8.2.14
   3alpha,12alpha-dihydroxy-5beta-cholanate + PAPS => H+ + PAP + Deoxycholic acid 3-sulfate  (cytosol)
   Genes: SULT2A1
   Evidence: PMID 16949895, 19131563, 25210150 Closed in the default model.

77. MAR01844, EC 6.2.1.-, 2.3.1.65
   AMP + glycolithocholate + H+ + PPi <=> ATP + glycine + lithocholate  (cytosol)
   Genes: BAAT
   Evidence: PMID 11980911, 11980911

78. MAR01670, EC 2.3.1.65
   choloyl-CoA + glycine => CoA + glycocholate  (cytosol)
   Genes: BAAT
   Evidence: PMID 10884298, 12239217, 12543708, 15026425, 3741411, 6884990
   KEGG R03718; MetaNetX MNXR108368, MNXR96202

79. Glycocholic acid sulfotransferase, EC 2.8.2.14
   glycocholate + PAPS => H+ + PAP + Glycocholic acid 3-sulfate  (cytosol)
   Genes: SULT2A1
   Evidence: PMID 16949895, 19131563, 25210150 Closed in the default model.

80. MAR01722, EC 2.3.1.65
   chenodeoxycholoyl-CoA + glycine => CoA + glycochenodeoxycholate  (cytosol)
   Genes: BAAT
   Evidence: PMID 12810727, 6884990
   KEGG R08744; MetaNetX MNXR96206 Closed in the default model.

81. Glycochenodeoxycholic acid sulfotransferase, EC 2.8.2.14
   glycochenodeoxycholate + PAPS => H+ + PAP + Glycochenodeoxycholic acid 3-sulfate  (cytosol)
   Genes: SULT2A1
   Evidence: PMID 16949895, 19131563, 25210150 Closed in the default model.

82. Formation of Glycoursodeoxycholate
   glycine + Ursodeoxycholyl Coenzyme A => CoA + glycoursodeoxycholate  (cytosol)
   Genes: BAAT
   Evidence: PMID 11344576, 6631218 Closed in the default model.

83. Transport of Bile Acid, Glycoursodeoxycholate, Active Transport
   ATP [cytosol] + glycoursodeoxycholate [cytosol] + H2O [cytosol] => ADP [cytosol] + glycoursodeoxycholate [extracellular] + H+ [cytosol] + Pi [cytosol]
   Genes: ABCB11 or ABCC3 or ABCC11
   Evidence: PMID 19498215
   Rhea 50069, 50068 Closed in the default model.

84. Glycoursodeoxycholic acid sulfotransferase, EC 2.8.2.14
   glycoursodeoxycholate + PAPS => H+ + PAP + Glycoursodeoxycholic acid 3-sulfate  (cytosol)
   Genes: SULT2A1
   Evidence: PMID 16949895, 19131563, 25210150 Closed in the default model.

85. MAR10108
   glycine + hyocholoyl-CoA => CoA + H+ + glycohyocholic acid  (cytosol)
   Evidence: PMID 12810727, 6884990 Closed in the default model.

86. MAR10114
   glycine + dehydrocholoyl-CoA => CoA + H+ + glycodehydrocholic acid  (cytosol)
   Evidence: PMID 12810727, 6884990 Closed in the default model.

87. MAR10131
   glycine + ursodeoxycholoyl-CoA => CoA + glycoursodeoxycholate  (cytosol)

88. 3-dehydro-lithocholic acid formation, EC 1.14.13.97
   H+ + lithocholate + NADPH + O2 => 2 H2O + NADP+ + 3-dehydro-Lithocholate  (cytosol)
   Genes: CYP3A4
   Evidence: PMID 15708356, 17263554 Closed in the default model.

89. UDP-Glucuronosyltransferase (UGT) cytosolic (lithocholic acid), EC 2.4.1.17
   lithocholate + UDP-glucuronate => UDP + Lithocholic acid-24glucuronide, CDCA-24G  (cytosol)
   Genes: UGT2A3 or UGT2B7 or UGT2A1 or UGT1A3
   Evidence: PMID 17058234, 23756265, 25210150 Closed in the default model.

90. UDP-Glucuronosyltransferase (UGT) cytosolic (lithocholic acid), EC 2.4.1.17
   lithocholate + UDP-glucuronate => UDP + Lithocholic acid-3glucuronide, CDCA-3G  (cytosol)
   Genes: UGT2A3 or UGT2B7 or UGT2A1
   Evidence: PMID 17058234, 23756265, 25210150, 16749861, 10529008, 21995321 Closed in the default model.

91. Lithocholic acid sulfotransferase, EC 2.8.2.14
   lithocholate + PAPS => H+ + PAP + Lithocholic acid 3-sulfate  (cytosol)
   Genes: SULT2A1
   Evidence: PMID 16949895, 19131563, 25210150 Closed in the default model.

92. Formation of Tauroursodeoxycholate
   taurine + Ursodeoxycholyl Coenzyme A => CoA + tauroursodeoxycholate  (cytosol)
   Genes: BAAT
   Evidence: PMID 11344576, 6631218 Closed in the default model.

93. Transport of Bile Acid, Tauroursodeoxycholate, Active Transport
   ATP [cytosol] + H2O [cytosol] + tauroursodeoxycholate [cytosol] => ADP [cytosol] + H+ [cytosol] + Pi [cytosol] + tauroursodeoxycholate [extracellular]
   Genes: ABCB11 or ABCC3 or ABCC11
   Evidence: PMID 19498215
   Rhea 50073, 50072 Closed in the default model.

94. Tauroursodeoxycholic acid sulfotransferase, EC 2.8.2.14
   PAPS + tauroursodeoxycholate => H+ + PAP + Tauroursodeoxycholic acid 3-sulfate  (cytosol)
   Genes: SULT2A1
   Evidence: PMID 16949895, 19131563, 25210150 Closed in the default model.

95. MAR10099
   taurine + omega-muricholoyl-CoA => CoA + H+ + tauro-omega-muricholic acid  (cytosol)
   Evidence: PMID 12810727, 6884990 Closed in the default model.

96. MAR10107
   taurine + hyocholoyl-CoA => CoA + H+ + taurohyocholic acid  (cytosol)
   Evidence: PMID 12810727, 6884990 Closed in the default model.

97. MAR10113
   taurine + dehydrocholoyl-CoA => CoA + H+ + taurodehydrocholic acid  (cytosol)
   Evidence: PMID 12810727, 6884990 Closed in the default model.

98. MAR10130
   taurine + ursodeoxycholoyl-CoA => CoA + tauroursodeoxycholate  (cytosol)

99. 3-dehydrocholic acid formation, EC 1.14.13.97
   cholate + H+ + NADPH + O2 => 2 H2O + NADP+ + 3-Dehydrocholic acid; 3oxo-7alpha,12alpha-Dihydroxy-5beta-cholan-24-oic acid  (cytosol)
   Genes: CYP3A4
   Evidence: PMID 15708356, 17263554 Closed in the default model.

100. UDP-Glucuronosyltransferase (UGT) cytosolic (cholic acid), EC 2.4.1.17
   cholate + UDP-glucuronate => UDP + Cholic acid-24glucuronide, CA-24G  (cytosol)
   Genes: UGT2A1
   Evidence: PMID 10529008, 8244999, 21995321, 23756265 Closed in the default model.

101. Cholic acid sulfotransferase, EC 2.8.2.14
   cholate + PAPS => H+ + PAP + Cholic acid 3-sulfate  (cytosol)
   Genes: SULT2A1
   Evidence: PMID 16949895, 19131563, 25210150 Closed in the default model.

102. MAR01673, EC 1.3.1.3, 1.3.99.6
   7alpha-hydroxycholest-4-en-3-one + H+ + NADPH => 7alpha-hydroxy-5beta-cholestan-3-one + NADP+  (cytosol)
   Genes: AKR1D1
   Evidence: PMID 7508385
   Rhea 46641, 46640; KEGG R04817; MetaNetX MNXR109138, MNXR124222

103. MAR01676, EC 1.1.1.213, 1.1.1.50
   7alpha-hydroxy-5beta-cholestan-3-one + H+ + NADPH => 5beta-cholestane-3alpha,7alpha-diol + NADP+  (cytosol)
   Genes: AKR1C2 or AKR1C1 or AKR1C3 or AKR1C4
   Evidence: PMID 1554355, 1591235, 3459552
   KEGG R04819; MetaNetX MNXR105378, MNXR109140 Closed in the default model.

104. MAR01681, EC 1.14.13.15
   5beta-cholestane-3alpha,7alpha-diol + H+ + NADPH + O2 => 5beta-cholestane-3alpha,7alpha,26-triol + H2O + NADP+  (cytosol)
   Genes: CYP27A1
   Evidence: PMID 1708392, 2019602, 9660774
   MetaNetX MNXR124746

105. RE1826C, EC 1.1.1.1
   5beta-cholestane-3alpha,7alpha-diol + H+ + NADPH + O2 => H2O + NADP+ + 5beta-cholestane-3alpha,7alpha,27-triol  (cytosol)
   Evidence: PMID 11454857
   MetaNetX MNXR103553 Closed in the default model.

106. RE1804C, EC 1.5.3.11
   NAD+ + 5beta-cholestane-3alpha,7alpha,27-triol => 3alpha,7alpha-dihydroxy-5beta-cholestan-26-al + H+ + NADH  (cytosol)
   Evidence: PMID 9660774
   MetaNetX MNXR103540 Closed in the default model.

107. MAR01684, EC 1.1.1.1
   3alpha,7alpha-dihydroxy-5beta-cholestan-26-al + H+ + NADH => 5beta-cholestane-3alpha,7alpha,26-triol + NAD+  (cytosol)
   Genes: ADHFE1 or ADH6 or ADH1A or ADH7 or ADH1B or ADH5 or ADH4 or ADH1C
   Evidence: PMID 5487878, 6338006, 6379302
   KEGG R04805; MetaNetX MNXR105375, MNXR109129 Closed in the default model.

108. MAR01692, EC 1.2.1.3
   3alpha,7alpha-dihydroxy-5beta-cholestan-26-al + H2O + NAD+ => 3alpha,7alpha-dihydroxy-5beta-cholestanate + 2 H+ + NADH  (cytosol)
   Genes: ALDH3A2 or ALDH2 or ALDH1B1 or ALDH9A1 or ALDH7A1
   Evidence: PMID 11182138, 8155713, 9538213
   KEGG R04506; MetaNetX MNXR108934 Closed in the default model.

109. MAR01697, EC 6.2.1.28, 6.2.1.7
   3alpha,7alpha-dihydroxy-5beta-cholestanate + ATP + CoA => 25(R)DHCA-CoA + AMP + PPi  (cytosol)
   Genes: SLC27A5 or SLC27A2
   Evidence: PMID 10479480, 10749848, 11980911
   KEGG R08738; MetaNetX MNXR124747

110. Propionyl Coenzyme A C2-Trimethyltridecanoyltransferase, EC 2.3.1.154
   25(R)DHCA-CoA + CoA + O2 => chenodeoxycholoyl-CoA + H2O + propanoyl-CoA  (cytosol)
   Evidence: PMID 10706581
   MetaNetX MNXR103560 Closed in the default model.

111. MAR01718, EC 3.1.2.2
   chenodeoxycholoyl-CoA + H2O => chenodiol + CoA + H+  (cytosol)
   Genes: ACOT7 or ACOT2 or BAAT or ACOT4 or ACOT1 or ACOT6
   Evidence: PMID 11673457, 11454857, 10944470, 10817395
   KEGG R03974; MetaNetX MNXR103559

112. MAR01726, EC 6.2.1.7
   AMP + chenodeoxycholoyl-CoA + PPi <=> ATP + chenodiol + CoA  (cytosol)
   Genes: SLC27A5 or SLC27A2
   Evidence: PMID 10749848, 10884298, 15026425, 438652, 6173037
   KEGG R08743; MetaNetX MNXR103559, MNXR105363

113. MAR01729, EC 2.8.2.14
   chenodiol + PAPS => H+ + PAP + sulfochenodeoxycholate  (cytosol)
   Genes: SULT2A1

114. MAR01730, EC 3.1.6.2
   H2O + sulfochenodeoxycholate => chenodiol + H+ + sulfate  (cytosol)
   Genes: STS
   Evidence: PMID 1606923, 10049998 Closed in the default model.